Reactions with no subsystem in an organism or community that the file does not name (part 1 of 64)
Subsystem of carveme_com (YunliEricHsieh/IMIC), a genome-scale metabolic model of an organism or community that the file does not name. It holds 20797 reactions and 10497 genes.

reaction | equation | compartment | EC | gene rule | PMID
MNXR157431_c4 | 2 CO2 + 2 H2O → 2 H+ + 2 Formate + O2 | cytosol_4 | - | - | -
Formate dehydrogenase | Formate + Nicotinamide adenine dinucleotide → Nicotinamide adenine dinucleotide - reduced + CO2 | cytosol_4 | - | - | -
Formate-tetrahydrofolate ligase | 5,6,7,8-Tetrahydrofolate + ATP + Formate → 10-Formyltetrahydrofolate + ADP + Phosphate | cytosol_4 | - | HLX46_RS07035 | -
Phosphoribosylaminoimidazolecarboxamide formyltransferase | 10-Formyltetrahydrofolate + 5-Amino-1-(5-Phospho-D-ribosyl)imidazole-4-carboxamide → 5,6,7,8-Tetrahydrofolate + 5-Formamido-1-(5-phospho-D-ribosyl)imidazole-4-carboxamide | cytosol_4 | - | HLX46_RS05575 or HLX46_RS13095 or (HLX46_RS01605 and HLX46_RS07680) or (HLX46_RS05575 and HLX46_RS07680) or (HLX46_RS13095 and HLX46_RS14010) or (HLX46_RS01605 and HLX46_RS01615 and HLX46_RS07680) or (HLX46_RS12970 and HLX46_RS13095 and HLX46_RS14010) | -
FGFT | 2 H+ + N2-Formyl-N1-(5-phospho-D-ribosyl)glycinamide + 5,6,7,8-Tetrahydrofolate → N1-(5-Phospho-D-ribosyl)glycinamide + 5,10-Methenyltetrahydrofolate + H2O | cytosol_4 | - | HLX46_RS00540 | -
Phosphoribosylglycinamide formyltransferase | 10-Formyltetrahydrofolate + N1-(5-Phospho-D-ribosyl)glycinamide → H+ + N2-Formyl-N1-(5-phospho-D-ribosyl)glycinamide + 5,6,7,8-Tetrahydrofolate | cytosol_4 | - | - | -
Phosphoribosylformylglycinamidine synthase | N2-Formyl-N1-(5-phospho-D-ribosyl)glycinamide + ATP + L-Glutamine + H2O → 2 H+ + 2-(Formamido)-N1-(5-phospho-D-ribosyl)acetamidine + ADP + L-Glutamate + Phosphate | cytosol_4 | - | HLX46_RS01740 or HLX46_RS10190 | -
Phosphoribosylaminoimidazole synthase | 2-(Formamido)-N1-(5-phospho-D-ribosyl)acetamidine + ATP → H+ + 5-amino-1-(5-phospho-D-ribosyl)imidazole + ADP + Phosphate | cytosol_4 | - | HLX46_RS00230 | -
4 amino 5 hydroxymethyl 2 methylpyrimidine synthetase | 5-amino-1-(5-phospho-D-ribosyl)imidazole + H2O → 4-Amino-5-hydroxymethyl-2-methylpyrimidine + Glycolaldehyde + 0.5 O2 + Phosphate | cytosol_4 | - | HLX46_RS10925 | -
Hydroxymethylpyrimidine kinase (ATP) | 4-Amino-5-hydroxymethyl-2-methylpyrimidine + ATP → H+ + 4-Amino-2-methyl-5-phosphomethylpyrimidine + ADP | cytosol_4 | - | - | -
Phosphomethylpyrimidine kinase | 4-Amino-2-methyl-5-phosphomethylpyrimidine + ATP → 2-Methyl-4-amino-5-hydroxymethylpyrimidine diphosphate + ADP | cytosol_4 | - | HLX46_RS00955 | -
2-Methyl-4-amino-5-hydroxymethylpyrimidine diphosphatase | 2-Methyl-4-amino-5-hydroxymethylpyrimidine diphosphate + H2O → H+ + 4-Amino-2-methyl-5-phosphomethylpyrimidine + Phosphate | cytosol_4 | - | HLX46_RS00205 or HLX46_RS08810 | -
Thiamine-phosphate diphosphorylase | H+ + 2-Methyl-4-amino-5-hydroxymethylpyrimidine diphosphate + 4-Methyl-5-(2-phosphoethyl)-thiazole → Diphosphate + Thiamin monophosphate | cytosol_4 | - | HLX46_RS08980 | -
Thiamine-phosphate kinase | ATP + Thiamin monophosphate → Thiamine diphosphate + ADP | cytosol_4 | - | HLX46_RS08980 | -
Thiamin pyrophosphatase | Thiamine diphosphate + H2O → H+ + Thiamin monophosphate + Phosphate | cytosol_4 | - | HLX46_RS11570 | -
u; n; i; v; e; r; s; a; l; _; B; i; o; m; a; s; s; _; r; e; a; c; t; i; o; n | 0.144104 UTP + 0.000223 S-Adenosyl-L-methionine + 0.000223 5,10-Methylenetetrahydrofolate + 0.000223 10-Formyltetrahydrofolate + 0.215096 GTP + 0.133508 CTP + 0.000223 5,6,7,8-Tetrahydrofolate + 0.513689 L-Alanine + 0.000223 Flavin adenine dinucleotide oxidized + 0.343161 L-Lysine + 0.450531 MNXM1106761 + 0.094738 L-Histidine + 0.241055 L-Asparagine + 0.241055 L-Aspartate + 0.221055 L-Proline + 0.005205 Calcium + 0.253687 L-Threonine + 0.000223 Pyridoxal 5'-phosphate + 0.423162 L-Valine + 0.0001 Menaquinol 8 + 0.000691 Manganese + 0.000223 Thiamine diphosphate + 0.000223 Riboflavin C17H20N4O6 + 0.026166 DATP + 0.612638 Glycine + 54.1248 ATP + 0.027017 DGTP + 0.027017 DCTP + 0.26316 L-Glutamine + 0.026166 DTTP + 0.000447 Nicotinamide adenine dinucleotide phosphate + 0.004338 Sulfate + 0.008675 Magnesium + 0.006715 Fe2+ + 0.007808 Iron (Fe3+) + 0.000576 Coenzyme A + 0.290529 L-Isoleucine + 0.000341 Zinc + 0.000709 Copper + 0.005205 Chloride + 0.215792 L-Serine + 0.09158 L-Cysteine + 0.153686 L-Methionine + 0.295792 L-Arginine + 0.1 Undecaprenyl-diphospho-N-acetylmuramoyl-(N-acetylglucosamine)-L-ala-D-glu-meso-2,6-diaminopimeloyl-D-ala-D-ala + 0.26316 L-Glutamate + 0.056843 L-Tryptophan + 0.185265 L-Phenylalanine + 0.137896 L-Tyrosine + 0.001831 Nicotinamide adenine dinucleotide + 0.0001 Co2+ + 0.195193 Potassium + 48.6015 H2O → 53.95 H+ + 0.773903 Diphosphate + 53.95 ADP + 53.9457 Phosphate + BIOMASS | cytosol_4 | - | - | -
PDC | Thiamine diphosphate + Acetaldehyde → 2-(alpha-Hydroxyethyl)thiamine diphosphate | cytosol_4 | - | HLX46_RS06775 or HLX46_RS10990 or HLX46_RS11715 | -
Acetolactate synthase (step 2) | 2-(alpha-Hydroxyethyl)thiamine diphosphate + Pyruvate → (S)-2-Acetolactate + Thiamine diphosphate | cytosol_4 | - | - | -
Ketol-acid reductoisomerase (2,3-dihydroxy-3-methylbutanoate) | H+ + (S)-2-Acetolactate + Nicotinamide adenine dinucleotide phosphate - reduced → Nicotinamide adenine dinucleotide phosphate + (R)-2,3-Dihydroxy-3-methylbutanoate | cytosol_4 | - | - | -
Dihydroxy-acid dehydratase (2,3-dihydroxy-3-methylbutanoate) | (R)-2,3-Dihydroxy-3-methylbutanoate → 3-Methyl-2-oxobutanoate + H2O | cytosol_4 | - | HLX46_RS14365 | -
2-isopropylmalate synthase | Acetyl-CoA + 3-Methyl-2-oxobutanoate + H2O → H+ + Coenzyme A + 3-Carboxy-3-hydroxy-4-methylpentanoate | cytosol_4 | - | HLX46_RS05885 | -
2-isopropylmalate hydratase | 3-Carboxy-3-hydroxy-4-methylpentanoate → 2-Isopropylmaleate + H2O | cytosol_4 | - | HLX46_RS00565 | -
2-isopropylmalate hydratase | 2-Isopropylmaleate + H2O → 3-Carboxy-3-hydroxy-4-methylpentanoate | cytosol_4 | - | HLX46_RS05885 | -
3-isopropylmalate dehydratase | 2-Isopropylmaleate + H2O → 3-Carboxy-2-hydroxy-4-methylpentanoate | cytosol_4 | - | HLX46_RS00560 | -
3-isopropylmalate dehydrogenase | 3-Carboxy-2-hydroxy-4-methylpentanoate + Nicotinamide adenine dinucleotide → H+ + Nicotinamide adenine dinucleotide - reduced + 3-Carboxy-4-methyl-2-oxopentanoate | cytosol_4 | - | HLX46_RS05885 | -
2-Oxo-4-methyl-3-carboxypentanoate decarboxylation | H+ + 3-Carboxy-4-methyl-2-oxopentanoate → CO2 + 4-Methyl-2-oxopentanoate | cytosol_4 | - | HLX46_RS08350 | -
2-oxoisovalerate dehydrogenase (acylating; 4-methyl-2-oxopentaoate) | 4-Methyl-2-oxopentanoate + Coenzyme A + Nicotinamide adenine dinucleotide → Nicotinamide adenine dinucleotide - reduced + Isovaleryl-CoA + CO2 | cytosol_4 | - | HLX46_RS09765 | -
3-Methylbutanoyl-CoA:(acceptor) 2,3-oxidoreductase | Isovaleryl-CoA + Flavin adenine dinucleotide oxidized → 3-Methylbut-2-enoyl-CoA + Flavin adenine dinucleotide reduced | cytosol_4 | - | HLX46_RS09290 | -
MCTC 1 | 3-Methylbut-2-enoyl-CoA + ATP + Carbonic acid → H+ + 3-Methylglutaconyl-CoA + ADP + Phosphate | cytosol_4 | - | HLX46_RS10315 | -
Methylglutaconyl-CoA hydratase | 3-Methylglutaconyl-CoA + H2O → Hydroxymethylglutaryl CoA | cytosol_4 | - | HLX46_RS01360 | -
HMGL 2 | Hydroxymethylglutaryl CoA → Acetyl-CoA + Acetoacetate | cytosol_4 | - | - | -
Acetyl-CoA C-acetyltransferase | 2 Acetyl-CoA → Acetoacetyl-CoA + Coenzyme A | cytosol_4 | - | HLX46_RS02495 or HLX46_RS10590 or (HLX46_RS02495 and HLX46_RS02480) | -
Acetoacetyl CoA reductase | H+ + Acetoacetyl-CoA + Nicotinamide adenine dinucleotide phosphate - reduced → (R)-3-Hydroxybutyryl-CoA + Nicotinamide adenine dinucleotide phosphate | cytosol_4 | - | HLX46_RS09210 | -
(3R)-3-Hydroxybutanoyl-CoA hydro-lyase | (R)-3-Hydroxybutyryl-CoA → Crotonoyl-CoA + H2O | cytosol_4 | - | HLX46_RS03270 or HLX46_RS08700 | -
3-hydroxyacyl-CoA dehydratase (3-hydroxybutanoyl-CoA) | Crotonoyl-CoA + H2O → (S)-3-Hydroxybutanoyl-CoA | cytosol_4 | - | HLX46_RS01240 | -
3-hydroxyacyl-CoA dehydratase (3-hydroxybutanoyl-CoA) | (S)-3-Hydroxybutanoyl-CoA → Crotonoyl-CoA + H2O | cytosol_4 | - | HLX46_RS11430 | -
3 hydroxyacyl CoA dehydratase  3 hydroxybutanoyl CoA | Crotonoyl-CoA + H2O → S 3 Hydroxybutyryl CoA C25H38N7O18P3S | cytosol_4 | - | HLX46_RS11430 | -
3 hydroxyacyl CoA dehydratase  3 hydroxybutanoyl CoA | S 3 Hydroxybutyryl CoA C25H38N7O18P3S → Crotonoyl-CoA + H2O | cytosol_4 | - | HLX46_RS11430 | -
GCDH | H+ + Crotonoyl-CoA + CO2 → Glutaryl-CoA mitochondria | cytosol_4 | - | HLX46_RS01175 | -
GCDH | Glutaryl-CoA mitochondria → H+ + Crotonoyl-CoA + CO2 | cytosol_4 | - | HLX46_RS03630 | -
(3R)-3-Hydroxybutanoyl-CoA hydro-lyase | Crotonoyl-CoA + H2O → (R)-3-Hydroxybutyryl-CoA | cytosol_4 | - | - | -
R hydroxy acyl CoA thioesterase  C40 | (R)-3-Hydroxybutyryl-CoA + H2O → H+ + (R)-3-Hydroxybutanoate + Coenzyme A | cytosol_4 | - | - | -
MCBTS3 | Octanoyl-CoA (n-C8:0CoA) + (R)-3-Hydroxybutanoate + 2 L-Lysine + ATP + 2 Nicotinamide adenine dinucleotide phosphate + Salicylate + 3.5 O2 + L-Serine → 2 H+ + CO2 + ADP + Coenzyme A + 2 Nicotinamide adenine dinucleotide phosphate - reduced + Carboxymycobactin T (R=8 carbon, final carbon is carboxyl group) + Phosphate + 5 H2O | cytosol_4 | - | HLX46_RS07430 or HLX46_RS12440 | -
Acetoacetyl CoA reductase | (R)-3-Hydroxybutyryl-CoA + Nicotinamide adenine dinucleotide phosphate → H+ + Acetoacetyl-CoA + Nicotinamide adenine dinucleotide phosphate - reduced | cytosol_4 | - | - | -
3 hydroxyacyl CoA dehydrogenase  acetoacetyl CoA | H+ + Nicotinamide adenine dinucleotide - reduced + Acetoacetyl-CoA → Nicotinamide adenine dinucleotide + S 3 Hydroxybutyryl CoA C25H38N7O18P3S | cytosol_4 | - | HLX46_RS06105 | -
3 hydroxyacyl CoA dehydrogenase  acetoacetyl CoA | Nicotinamide adenine dinucleotide + S 3 Hydroxybutyryl CoA C25H38N7O18P3S → H+ + Nicotinamide adenine dinucleotide - reduced + Acetoacetyl-CoA | cytosol_4 | - | HLX46_RS02300 or HLX46_RS09110 | -
Acetyl-CoA C-acetyltransferase | Acetoacetyl-CoA + Coenzyme A → 2 Acetyl-CoA | cytosol_4 | - | - | -
Acetyl-CoA C-acyltransferase (hexanoyl-CoA) (r) | Hexanoyl-CoA (n-C6:0CoA) + Acetyl-CoA → 3-Oxooctanoyl-CoA + Coenzyme A | cytosol_4 | - | HLX46_RS09770 | -
Acetyl-CoA C-acyltransferase (hexanoyl-CoA) (r) | 3-Oxooctanoyl-CoA + Coenzyme A → Hexanoyl-CoA (n-C6:0CoA) + Acetyl-CoA | cytosol_4 | - | - | -
Fatty-acid-CoA thioesterase (hexanoate) | Hexanoyl-CoA (n-C6:0CoA) + H2O → H+ + Hexanoate (n-C6:0) + Coenzyme A | cytosol_4 | - | - | -
Acetyl-CoA:hexanoate-CoA transferase | Acetyl-CoA + Hexanoate (n-C6:0) → Hexanoyl-CoA (n-C6:0CoA) + Acetate | cytosol_4 | - | HLX46_RS11280 or (HLX46_RS05335 and HLX46_RS05350) | -
Acetate kinase | Acetate + ATP → Acetyl phosphate + ADP | cytosol_4 | - | - | -
Acylphosphatase (2) | Acetyl phosphate + H2O → H+ + Acetate + Phosphate | cytosol_4 | - | HLX46_RS04750 | -
Succinyl-CoA:acetate CoA transferase | Succinyl-CoA + Acetate → Acetyl-CoA + Succinate | cytosol_4 | - | HLX46_RS13135 | -
Acetyl-CoA C-acyltransferase (decanoyl-CoA) (r) | Decanoyl-CoA (n-C10:0CoA) + Acetyl-CoA → 3-Oxododecanoyl-CoA + Coenzyme A | cytosol_4 | - | - | -
Acetyl-CoA C-acyltransferase (decanoyl-CoA) (r) | 3-Oxododecanoyl-CoA + Coenzyme A → Decanoyl-CoA (n-C10:0CoA) + Acetyl-CoA | cytosol_4 | - | - | -
Fatty-acid-CoA thioesterase (decanoate) | Decanoyl-CoA (n-C10:0CoA) + H2O → H+ + Decanoate (n-C10:0) + Coenzyme A | cytosol_4 | - | HLX46_RS09360 | -
Fatty acid synthase  n C120 | 3 H+ + Decanoate (n-C10:0) + Malonyl CoA + 2 Nicotinamide adenine dinucleotide phosphate - reduced → CO2 + Dodecanoate (n-C12:0) + 2 Nicotinamide adenine dinucleotide phosphate + Coenzyme A + H2O | cytosol_4 | - | HLX46_RS00110 | -
2-acyl-glycerophospho-ethanolamine acyltransferase (n-C12:0) | ATP + 2-Acyl-sn-glycero-3-phosphoethanolamine (n-C12:0) + Dodecanoate (n-C12:0) → Diphosphate + AMP + Phosphatidylethanolamine (didodecanoyl, n-C12:0) | cytosol_4 | - | HLX46_RS11435 | -
Fatty acid synthase  n C140 | 3 H+ + Malonyl CoA + Dodecanoate (n-C12:0) + 2 Nicotinamide adenine dinucleotide phosphate - reduced → CO2 + Tetradecanoate (n-C14:0) + 2 Nicotinamide adenine dinucleotide phosphate + Coenzyme A + H2O | cytosol_4 | - | HLX46_RS04375 or HLX46_RS05075 or HLX46_RS06900 or HLX46_RS08470 | -
Fatty acid  CoA ligase  tetradecanoate | ATP + Tetradecanoate (n-C14:0) + Coenzyme A → Diphosphate + Tetradecanoyl-CoA (n-C14:0CoA) + AMP | cytosol_4 | - | - | -
Fatty-acid-CoA thioesterase (tetradecanoate) | Tetradecanoyl-CoA (n-C14:0CoA) + H2O → H+ + Tetradecanoate (n-C14:0) + Coenzyme A | cytosol_4 | - | HLX46_RS09360 | -
Fatty acid oxidation (tetradecanoate) | 6 Flavin adenine dinucleotide oxidized + ATP + Tetradecanoate (n-C14:0) + 7 Coenzyme A + 6 Nicotinamide adenine dinucleotide + 6 H2O → 6 H+ + 6 Nicotinamide adenine dinucleotide - reduced + Diphosphate + 7 Acetyl-CoA + 6 Flavin adenine dinucleotide reduced + AMP | cytosol_4 | - | HLX46_RS01920 | -
Acetyl-CoA C-acyltransferase (dodecanoyl-CoA) (r) | Acetyl-CoA + Dodecanoyl-CoA (n-C12:0CoA) → 3-Oxotetradecanoyl-CoA + Coenzyme A | cytosol_4 | - | HLX46_RS09240 or HLX46_RS12495 or HLX46_RS13355 | -
Acetyl-CoA C-acyltransferase (dodecanoyl-CoA) (r) | 3-Oxotetradecanoyl-CoA + Coenzyme A → Acetyl-CoA + Dodecanoyl-CoA (n-C12:0CoA) | cytosol_4 | - | - | -
Acetyl-CoA carboxylase | Acetyl-CoA + ATP + Carbonic acid → H+ + Malonyl CoA + ADP + Phosphate | cytosol_4 | - | HLX46_RS09240 or (HLX46_RS12495 and HLX46_RS13355) | -
Fatty acid synthase  n C100 | 3 H+ + Malonyl CoA + 2 Nicotinamide adenine dinucleotide phosphate - reduced + Octanoate (n-C8:0) → Decanoate (n-C10:0) + CO2 + 2 Nicotinamide adenine dinucleotide phosphate + Coenzyme A + H2O | cytosol_4 | - | HLX46_RS01920 | -
Fatty acid synthase  n C160 | 3 H+ + Malonyl CoA + Tetradecanoate (n-C14:0) + 2 Nicotinamide adenine dinucleotide phosphate - reduced → Hexadecanoate (n-C16:0) + CO2 + 2 Nicotinamide adenine dinucleotide phosphate + Coenzyme A + H2O | cytosol_4 | - | HLX46_RS11875 | -
MNXR179332_c4 | Hexadecanoate (n-C16:0) + 7 ADP + 14 Nicotinamide adenine dinucleotide phosphate + 8 Coenzyme A + 7 Phosphate → 6 H+ + 8 Acetyl-CoA + 7 ATP + 14 Nicotinamide adenine dinucleotide phosphate - reduced + H2O | cytosol_4 | - | - | -
N-acetylglutamate synthase | Acetyl-CoA + L-Glutamate → H+ + Coenzyme A + N-Acetyl-L-glutamate | cytosol_4 | - | - | -
Acetylglutamate kinase | ATP + N-Acetyl-L-glutamate → N-Acetyl-L-glutamyl 5-phosphate + ADP | cytosol_4 | - | - | -
N-acetyl-g-glutamyl-phosphate reductase | H+ + N-Acetyl-L-glutamyl 5-phosphate + Nicotinamide adenine dinucleotide phosphate - reduced → N-Acetyl-L-glutamate 5-semialdehyde + Nicotinamide adenine dinucleotide phosphate + Phosphate | cytosol_4 | - | HLX46_RS00670 or HLX46_RS09960 | -
N-acetyl-g-glutamyl-phosphate reductase | N-Acetyl-L-glutamate 5-semialdehyde + Nicotinamide adenine dinucleotide phosphate + Phosphate → H+ + N-Acetyl-L-glutamyl 5-phosphate + Nicotinamide adenine dinucleotide phosphate - reduced | cytosol_4 | - | HLX46_RS04335 | -
Acetylornithine transaminase | N-Acetyl-L-glutamate 5-semialdehyde + L-Glutamate → 2-Oxoglutarate + N2-Acetyl-L-ornithine | cytosol_4 | - | HLX46_RS08415 | -
4-aminobutyrate transaminase | 4-Aminobutanoate + 2-Oxoglutarate → Succinic semialdehyde + L-Glutamate | cytosol_4 | - | - | -
Succinate-semialdehyde dehydrogenase (NAD) | Succinic semialdehyde + Nicotinamide adenine dinucleotide + H2O → 2 H+ + Nicotinamide adenine dinucleotide - reduced + Succinate | cytosol_4 | - | HLX46_RS05715 or (HLX46_RS12950 and HLX46_RS12955) | -
MNXR103186_c4_r | CO2 + Succinate + Trans 4 Hydroxy L proline → L-Proline + 2-Oxoglutarate + O2 | cytosol_4 | - | - | -
Proline dehydrogenase | Flavin adenine dinucleotide oxidized + L-Proline → H+ + 1-Pyrroline-5-carboxylate + Flavin adenine dinucleotide reduced | cytosol_4 | - | HLX46_RS02325 | -
1-pyrroline-5-carboxylate dehydrogenase | 1-Pyrroline-5-carboxylate + Nicotinamide adenine dinucleotide + 2 H2O → H+ + Nicotinamide adenine dinucleotide - reduced + L-Glutamate | cytosol_4 | - | HLX46_RS01640 or HLX46_RS06410 | -
2 aminoadipate transaminase | 2 Oxoadipate + L-Glutamate → 2-Oxoglutarate + L 2 Aminoadipate | cytosol_4 | - | - | -
Acetylornithine transaminase | 2-Oxoglutarate + N2-Acetyl-L-ornithine → N-Acetyl-L-glutamate 5-semialdehyde + L-Glutamate | cytosol_4 | - | - | -
Dihydrofolate synthase | ATP + Dihydropteroate + L-Glutamate → H+ + 7,8-Dihydrofolate + ADP + Phosphate | cytosol_4 | - | - | -
Dihydrofolate reductase | H+ + 7,8-Dihydrofolate + Nicotinamide adenine dinucleotide phosphate - reduced → 5,6,7,8-Tetrahydrofolate + Nicotinamide adenine dinucleotide phosphate | cytosol_4 | - | HLX46_RS01235 and HLX46_RS01215 and HLX46_RS08465 | -
Glycine cleavage complex | 5,6,7,8-Tetrahydrofolate + S Aminomethyldihydrolipoylprotein CH6NS2X → 5,10-Methylenetetrahydrofolate + Ammonia + Dihydrolipolprotein H2S2X | cytosol_4 | - | HLX46_RS02360 or HLX46_RS10685 | -
Glycine Cleavage System; Glycine cleavage system, cytosol | Nicotinamide adenine dinucleotide - reduced + 5,10-Methylenetetrahydrofolate + CO2 + Ammonia → 5,6,7,8-Tetrahydrofolate + Glycine + Nicotinamide adenine dinucleotide | cytosol_4 | - | none (spontaneous) | -
Glycine hydroxymethyltransferase, reversible | 5,6,7,8-Tetrahydrofolate + L-Serine → 5,10-Methylenetetrahydrofolate + Glycine + H2O | cytosol_4 | - | HLX46_RS09020 or (HLX46_RS09020 and HLX46_RS09425) or (HLX46_RS01845 and HLX46_RS01850 and HLX46_RS09425 and HLX46_RS11920) | -
3-methyl-2-oxobutanoate hydroxymethyltransferase | 5,10-Methylenetetrahydrofolate + 3-Methyl-2-oxobutanoate + H2O → 5,6,7,8-Tetrahydrofolate + 2-Dehydropantoate | cytosol_4 | - | HLX46_RS11010 or HLX46_RS11100 | -
Glycine Cleavage System; Glycine cleavage system, cytosol | 5,6,7,8-Tetrahydrofolate + Glycine + Nicotinamide adenine dinucleotide → Nicotinamide adenine dinucleotide - reduced + 5,10-Methylenetetrahydrofolate + CO2 + Ammonia | cytosol_4 | - | none (spontaneous) | -
Methylenetetrahydrofolate dehydrogenase (NADP) | 5,10-Methylenetetrahydrofolate + Nicotinamide adenine dinucleotide phosphate → 5,10-Methenyltetrahydrofolate + Nicotinamide adenine dinucleotide phosphate - reduced | cytosol_4 | - | HLX46_RS12580 | -
Methenyltetrahydrofolate cyclohydrolase | 5,10-Methenyltetrahydrofolate + H2O → H+ + 10-Formyltetrahydrofolate | cytosol_4 | - | HLX46_RS07650 | -
Methenyltetrahydrofolate cyclohydrolase | H+ + 10-Formyltetrahydrofolate → 5,10-Methenyltetrahydrofolate + H2O | cytosol_4 | - | HLX46_RS01325 | -
Methylenetetrahydrofolate dehydrogenase (NADP) | 5,10-Methenyltetrahydrofolate + Nicotinamide adenine dinucleotide phosphate - reduced → 5,10-Methylenetetrahydrofolate + Nicotinamide adenine dinucleotide phosphate | cytosol_4 | - | HLX46_RS02025 | -
5,10-methylenetetrahydrofolate reductase (NADH) | 2 H+ + Nicotinamide adenine dinucleotide - reduced + 5,10-Methylenetetrahydrofolate → 5-Methyltetrahydrofolate + Nicotinamide adenine dinucleotide | cytosol_4 | - | HLX46_RS03930 | -
Methionine synthase | 5-Methyltetrahydrofolate + L-Homocysteine → H+ + 5,6,7,8-Tetrahydrofolate + L-Methionine | cytosol_4 | - | HLX46_RS13560 | -
Phosphoribosylaminoimidazolecarboxamide formyltransferase | 5,6,7,8-Tetrahydrofolate + 5-Formamido-1-(5-phospho-D-ribosyl)imidazole-4-carboxamide → 10-Formyltetrahydrofolate + 5-Amino-1-(5-Phospho-D-ribosyl)imidazole-4-carboxamide | cytosol_4 | - | HLX46_RS08335 | -
Adenylosuccinate lyase | 5-Amino-1-(5-Phospho-D-ribosyl)imidazole-4-carboxamide + Fumarate → (S)-2-[5-Amino-1-(5-phospho-D-ribosyl)imidazole-4-carboxamido]succinate | cytosol_4 | - | HLX46_RS03140 or HLX46_RS03635 | -
Adenylosuccinate lyase | (S)-2-[5-Amino-1-(5-phospho-D-ribosyl)imidazole-4-carboxamido]succinate → 5-Amino-1-(5-Phospho-D-ribosyl)imidazole-4-carboxamide + Fumarate | cytosol_4 | - | - | -
L-aspartate oxidase | L-Aspartate + Fumarate → H+ + Succinate + Iminoaspartate | cytosol_4 | - | HLX46_RS11000 | -
Succinyl-CoA synthetase (ADP-forming) | Succinate + ATP + Coenzyme A → Succinyl-CoA + ADP + Phosphate | cytosol_4 | - | HLX46_RS05035 | -
3-oxoadipate CoA-transferase | Succinyl-CoA + 3-Oxoadipate → 3-Oxoadipyl-CoA + Succinate | cytosol_4 | - | HLX46_RS07645 | -
3-oxoadipyl-CoA thiolase | 3-Oxoadipyl-CoA + Coenzyme A → Acetyl-CoA + Succinyl-CoA | cytosol_4 | - | HLX46_RS08790 | -
Acetyl-CoA:oxalate CoA-transferase | Acetyl-CoA + Oxalate → Acetate + Oxalyl-CoA | cytosol_4 | - | - | -
Acetyl-CoA:oxalate CoA-transferase | Acetate + Oxalyl-CoA → Acetyl-CoA + Oxalate | cytosol_4 | - | HLX46_RS09760 | -
Acetyl-CoA:butyrate-CoA transferase | Acetyl-CoA + Butyrate (n-C4:0) → Butanoyl-CoA + Acetate | cytosol_4 | - | (HLX46_RS01605 and HLX46_RS07680) or (HLX46_RS01605 and HLX46_RS01615 and HLX46_RS07680) | -
BNOCA | H+ + Butanoyl-CoA + Nicotinamide adenine dinucleotide phosphate - reduced → Butanal + Nicotinamide adenine dinucleotide phosphate + Coenzyme A | cytosol_4 | - | HLX46_RS04705 | -
Aldehyde dehydrogenase (butanal, NAD) | Butanal + Nicotinamide adenine dinucleotide + H2O → 2 H+ + Nicotinamide adenine dinucleotide - reduced + Butyrate (n-C4:0) | cytosol_4 | - | HLX46_RS06865 | -
Isobutyryl-CoA mutase | Butanoyl-CoA → Isobutyryl-CoA | cytosol_4 | - | HLX46_RS00565 | -
Acyl CoA dehydrogenase  isobutyryl CoA | 2 Isobutyryl-CoA + O2 → 2 2-Methylprop-2-enoyl-CoA + 2 H2O | cytosol_4 | - | HLX46_RS00390 or HLX46_RS02190 | -
3-hydroxyacyl-CoA dehydratase (3-hydroxyisobutyryl-CoA) (mitochondria) | 2-Methylprop-2-enoyl-CoA + H2O → (S)-3-Hydroxyisobutyryl-CoA | cytosol_4 | - | HLX46_RS01240 | -
3-hydroxyisobutyryl-CoA hydrolase | (S)-3-Hydroxyisobutyryl-CoA + H2O → H+ + 3-Hydroxy-2-methylpropanoate + Coenzyme A | cytosol_4 | - | HLX46_RS06780 and HLX46_RS07255 | -
3 hydroxyacyl CoA dehydrogenase | 3-Hydroxy-2-methylpropanoate + Nicotinamide adenine dinucleotide → H+ + Nicotinamide adenine dinucleotide - reduced + S Methylmalonate semialdehyde | cytosol_4 | - | HLX46_RS03205 or HLX46_RS12840 | -
Aldehyde dehydrogenase  methylmalonate semialdehyde  NAD | S Methylmalonate semialdehyde + Nicotinamide adenine dinucleotide + H2O → 2 H+ + Nicotinamide adenine dinucleotide - reduced + Methylmalonate | cytosol_4 | - | HLX46_RS01890 or HLX46_RS03370 or HLX46_RS07270 or HLX46_RS14420 | -
(S)-Methylmalonate semialdehyde:NAD+ oxidoreductase (CoA-propanoylating) | S Methylmalonate semialdehyde + Coenzyme A + Nicotinamide adenine dinucleotide → Nicotinamide adenine dinucleotide - reduced + Propanoyl-CoA + CO2 | cytosol_4 | - | HLX46_RS01440 | -
2-methylcitrate synthase | Propanoyl-CoA + Oxaloacetate + H2O → H+ + Coenzyme A + 2-Methylcitrate | cytosol_4 | - | HLX46_RS03420 | -
2-methylcitrate dehydratase | 2-Methylcitrate → Cis-2-Methylaconitate + H2O | cytosol_4 | - | - | -
2-methylisocitrate dehydratase | Cis-2-Methylaconitate + H2O → Methylisocitrate | cytosol_4 | - | HLX46_RS11950 | -
Methylisocitrate lyase | Methylisocitrate → Pyruvate + Succinate | cytosol_4 | - | HLX46_RS03280 or HLX46_RS11880 | -
2-aceto-2-hydroxybutanoate synthase | H+ + 2-Oxobutanoate + Pyruvate → CO2 + (S)-2-Aceto-2-hydroxybutanoate | cytosol_4 | - | - | -
Ketol-acid reductoisomerase (2-Acetolactate) | H+ + (S)-2-Aceto-2-hydroxybutanoate + Nicotinamide adenine dinucleotide phosphate - reduced → (R)-2,3-Dihydroxy-3-methylpentanoate + Nicotinamide adenine dinucleotide phosphate | cytosol_4 | - | - | -
Dihydroxy-acid dehydratase (2,3-dihydroxy-3-methylpentanoate) | (R)-2,3-Dihydroxy-3-methylpentanoate → (S)-3-Methyl-2-oxopentanoate + H2O | cytosol_4 | - | HLX46_RS06520 | -
2-oxoisovalerate dehydrogenase (acylating; 3-methyl-2-oxopentanoate) | (S)-3-Methyl-2-oxopentanoate + Coenzyme A + Nicotinamide adenine dinucleotide → Nicotinamide adenine dinucleotide - reduced + 2-Methylbutanoyl-CoA + CO2 | cytosol_4 | - | HLX46_RS10880 or (HLX46_RS10535 and HLX46_RS10880) | -
Acyl CoA dehydrogenase  2 methylbutnoyl CoA | 2 2-Methylbutanoyl-CoA + O2 → 2 Trans-2-Methylbut-2-enoyl-CoA + 2 H2O | cytosol_4 | - | - | -
2 Methylprop 2 enoyl CoA  2 Methylbut 2 enoyl CoA | Trans-2-Methylbut-2-enoyl-CoA + H2O → (S)-3-Hydroxy-2-methylbutyryl-CoA | cytosol_4 | - | HLX46_RS06775 or HLX46_RS06900 | -
3 hydroxyacyl CoA dehydrogenase  2 Methylacetoacetyl CoA | (S)-3-Hydroxy-2-methylbutyryl-CoA + Nicotinamide adenine dinucleotide → H+ + Nicotinamide adenine dinucleotide - reduced + 2-Methyl-3-acetoacetyl-CoA | cytosol_4 | - | HLX46_RS05225 (can also be spontaneous) | -
2-Methylacetyl-CoA thiolase | 2-Methyl-3-acetoacetyl-CoA + Coenzyme A → Acetyl-CoA + Propanoyl-CoA | cytosol_4 | - | HLX46_RS07035 or HLX46_RS09020 or (HLX46_RS09020 and HLX46_RS09425) or (HLX46_RS01845 and HLX46_RS01850 and HLX46_RS09425 and HLX46_RS11920) | -
Citrate synthase | Acetyl-CoA + Oxaloacetate + H2O → H+ + Citrate + Coenzyme A | cytosol_4 | - | HLX46_RS05460 | -
Aconitate hydratase | Citrate → Isocitrate | cytosol_4 | - | HLX46_RS11420 | -
Isocitrate dehydrogenase (NADP) | Nicotinamide adenine dinucleotide phosphate + Isocitrate → CO2 + 2-Oxoglutarate + Nicotinamide adenine dinucleotide phosphate - reduced | cytosol_4 | - | HLX46_RS10875 or HLX46_RS10880 | -
Oxoglutarate dehydrogenase (lipoamide) | H+ + Lipoamide + 2-Oxoglutarate → CO2 + S Succinyldihydrolipoamide C12H20NO4S2 | cytosol_4 | - | HLX46_RS14520 | -
Oxoglutarate dehydrogenase (dihydrolipoamide S-succinyltransferase) | Coenzyme A + S Succinyldihydrolipoamide C12H20NO4S2 → Succinyl-CoA + Dihydrolipoamide | cytosol_4 | - | HLX46_RS03405 | -
3-oxoacid CoA-transferase (Succinyl-CoA: acetoacetate) | Succinyl-CoA + Acetoacetate → Acetoacetyl-CoA + Succinate | cytosol_4 | - | - | -
3-oxoacid CoA-transferase (Succinyl-CoA: acetoacetate) | Acetoacetyl-CoA + Succinate → Succinyl-CoA + Acetoacetate | cytosol_4 | - | HLX46_RS03735 or HLX46_RS03775 | -
3-oxoacid CoA-transferase (Succinyl-CoA: 3-methylbutanoate) | Succinyl-CoA + 3-Methylbutanoic acid → Isovaleryl-CoA + Succinate | cytosol_4 | - | - | -
3-oxoacid CoA-transferase (Succinyl-CoA: 3-methylbutanoate) | Isovaleryl-CoA + Succinate → Succinyl-CoA + 3-Methylbutanoic acid | cytosol_4 | - | HLX46_RS04705 | -
3 oxoacid CoA transferase  Succinyl CoA dehydrocarnitine | Succinyl-CoA + 3 dehydrocarnitine → Succinate + 3 dehydrocarnitine coenzyme A | cytosol_4 | - | none (spontaneous) | -
Glycine betaine CoA C acetyltransferase | Coenzyme A + 3 dehydrocarnitine coenzyme A → Acetyl-CoA + Glycine betaine coenzyme A | cytosol_4 | - | HLX46_RS05040 or HLX46_RS05400 or HLX46_RS13130 | -
Glycine betaine CoA thioesterase | H2O + Glycine betaine coenzyme A → H+ + Glycine betaine + Coenzyme A | cytosol_4 | - | HLX46_RS05040 or HLX46_RS05400 | -
Glycine betaine CoA C acetyltransferase | Acetyl-CoA + Glycine betaine coenzyme A → Coenzyme A + 3 dehydrocarnitine coenzyme A | cytosol_4 | - | HLX46_RS03930 | -
Fatty acid synthase  n C80   lumped reaction | 8 H+ + Acetyl-CoA + 3 Malonyl CoA + 6 Nicotinamide adenine dinucleotide phosphate - reduced → 3 CO2 + 6 Nicotinamide adenine dinucleotide phosphate + 4 Coenzyme A + Octanoate (n-C8:0) + 2 H2O | cytosol_4 | - | HLX46_RS00750 or (HLX46_RS00755 and HLX46_RS00750) | -
Acyl-[acyl-carrier-protein] synthetase  (n-C8:0) | ATP + Acyl carrier protein + Octanoate (n-C8:0) → Diphosphate + AMP + Octanoyl-ACP (n-C8:0ACP) | cytosol_4 | - | - | -
Fatty-acyl-ACP hydrolase | H2O + Octanoyl-ACP (n-C8:0ACP) → H+ + Acyl carrier protein + Octanoate (n-C8:0) | cytosol_4 | - | HLX46_RS09360 | -
Fatty-acid--CoA ligase (octanoate) | ATP + Coenzyme A + Octanoate (n-C8:0) → Octanoyl-CoA (n-C8:0CoA) + Diphosphate + AMP | cytosol_4 | - | HLX46_RS06105 and HLX46_RS11440 | -
Acyl-CoA dehydrogenase (octanoyl-CoA) | Octanoyl-CoA (n-C8:0CoA) + Flavin adenine dinucleotide oxidized → Flavin adenine dinucleotide reduced + Trans-Oct-2-enoyl-CoA | cytosol_4 | - | - | -
Acyl-CoA dehydrogenase (octanoyl-CoA) | Flavin adenine dinucleotide reduced + Trans-Oct-2-enoyl-CoA → Octanoyl-CoA (n-C8:0CoA) + Flavin adenine dinucleotide oxidized | cytosol_4 | - | HLX46_RS06190 | -
Fatty-acid-CoA thioesterase (octanoate) | Octanoyl-CoA (n-C8:0CoA) + H2O → H+ + Coenzyme A + Octanoate (n-C8:0) | cytosol_4 | - | HLX46_RS01005 | -
3-hydroxyacyl-CoA dehydratase (3-hydroxyoctanoyl-CoA) | Trans-Oct-2-enoyl-CoA + H2O → (S)-3-Hydroxyoctanoyl-CoA | cytosol_4 | - | HLX46_RS01230 or HLX46_RS01240 or HLX46_RS11430 | -
3-hydroxyacyl-CoA dehydratase (3-hydroxyoctanoyl-CoA) | (S)-3-Hydroxyoctanoyl-CoA → Trans-Oct-2-enoyl-CoA + H2O | cytosol_4 | - | HLX46_RS01230 or HLX46_RS01240 or HLX46_RS11430 | -
3-hydroxyacyl-CoA dehydrogenase (3-oxooctanoyl-CoA) | (S)-3-Hydroxyoctanoyl-CoA + Nicotinamide adenine dinucleotide → H+ + Nicotinamide adenine dinucleotide - reduced + 3-Oxooctanoyl-CoA | cytosol_4 | - | - | -
Glucosamine-1-phosphate N-acetyltransferase | Acetyl-CoA + D-Glucosamine 1-phosphate → H+ + N-Acetyl-D-glucosamine 1-phosphate + Coenzyme A | cytosol_4 | - | HLX46_RS14000 | -
UDP-N-acetylglucosamine diphosphorylase | H+ + UTP + N-Acetyl-D-glucosamine 1-phosphate → Diphosphate + UDP-N-acetyl-D-glucosamine | cytosol_4 | - | HLX46_RS06015 | -
UDP-N-acetylglucosamine 1-carboxyvinyltransferase | UDP-N-acetyl-D-glucosamine + Phosphoenolpyruvate → UDP-N-acetyl-3-O-(1-carboxyvinyl)-D-glucosamine + Phosphate | cytosol_4 | - | HLX46_RS10975 | -
UDP-N-acetylenolpyruvoylglucosamine reductase | H+ + UDP-N-acetyl-3-O-(1-carboxyvinyl)-D-glucosamine + Nicotinamide adenine dinucleotide phosphate - reduced → UDP-N-acetylmuramate + Nicotinamide adenine dinucleotide phosphate | cytosol_4 | - | - | -
UDP-N-acetylmuramoyl-L-alanine synthetase | L-Alanine + UDP-N-acetylmuramate + ATP → H+ + ADP + UDP-N-acetylmuramoyl-L-alanine + Phosphate | cytosol_4 | - | HLX46_RS01405 | -
UDP-N-acetylmuramoyl-L-alanyl-D-glutamate synthetase | ATP + D-Glutamate + UDP-N-acetylmuramoyl-L-alanine → H+ + ADP + UDP-N-acetylmuramoyl-L-alanyl-D-glutamate + Phosphate | cytosol_4 | - | HLX46_RS03185 | -
UDP-N-acetylmuramoyl-L-alanyl-D-glutamyl-meso-2,6-diaminopimelate synthetase | ATP + Meso-2,6-Diaminoheptanedioate + UDP-N-acetylmuramoyl-L-alanyl-D-glutamate → H+ + UDP-N-acetylmuramoyl-L-alanyl-D-gamma-glutamyl-meso-2,6-diaminopimelate + ADP + Phosphate | cytosol_4 | - | HLX46_RS01065 or HLX46_RS10195 | -
UDP-N-acetylmuramoyl-L-alanyl-D-glutamyl-meso-2,6-diaminopimeloyl-D-alanyl-D-alanine synthetase | D-Alanyl-D-alanine + UDP-N-acetylmuramoyl-L-alanyl-D-gamma-glutamyl-meso-2,6-diaminopimelate + ATP → H+ + ADP + UDP-N-acetylmuramoyl-L-alanyl-D-glutamyl-meso-2,6-diaminopimeloyl-D-alanyl-D-alanine + Phosphate | cytosol_4 | - | HLX46_RS13730 | -
Phospho-N-acetylmuramoyl-pentapeptide-transferase (meso-2,6-diaminopimelate) | UDP-N-acetylmuramoyl-L-alanyl-D-glutamyl-meso-2,6-diaminopimeloyl-D-alanyl-D-alanine + Undecaprenyl phosphate → UMP + Undecaprenyl-diphospho-N-acetylmuramoyl-L-alanyl-D-glutamyl-meso-2,6-diaminopimeloyl-D-alanyl-D-alanine | cytosol_4 | - | - | -
5'-nucleotidase (UMP) | UMP + H2O → Uridine + Phosphate | cytosol_4 | - | HLX46_RS00725 or HLX46_RS02510 or HLX46_RS03925 or HLX46_RS04330 or HLX46_RS04520 or (HLX46_RS00695 and HLX46_RS04515) | -
Uridine hydrolase | Uridine + H2O → D-Ribose + Uracil | cytosol_4 | - | HLX46_RS01230 or HLX46_RS01240 or HLX46_RS11430 | -
Ribokinase | D-Ribose + ATP → H+ + Alpha-D-Ribose 5-phosphate + ADP | cytosol_4 | - | - | -
PDBL 4 | Alpha-D-Ribose 5-phosphate + L-Glutamine + Dihydroxyacetone phosphate → H+ + Pyridoxal 5'-phosphate + L-Glutamate + Phosphate + 3 H2O | cytosol_4 | - | HLX46_RS03495 | -
Pyridoxal 5-phosphate phosphatase | Pyridoxal 5'-phosphate + H2O → Pyridoxal + Phosphate | cytosol_4 | - | HLX46_RS01525 | -
Pyridoxal kinase | ATP + Pyridoxal → H+ + Pyridoxal 5'-phosphate + ADP | cytosol_4 | - | HLX46_RS04705 | -
Pyridoxal 5-phosphate synthase | H+ + Pyridoxal 5'-phosphate + L-Glutamate + Phosphate + 3 H2O → D-Ribulose 5-phosphate + L-Glutamine + Glyceraldehyde 3-phosphate | cytosol_4 | - | - | -
3,4-Dihydroxy-2-butanone-4-phosphate synthase | D-Ribulose 5-phosphate → 3,4-dihydroxy-2-butanone 4-phosphate + Formate | cytosol_4 | - | HLX46_RS10170 | -
Riboflavin synthase | 3,4-dihydroxy-2-butanone 4-phosphate + 4-(1-D-Ribitylamino)-5-aminouracil → 6,7-Dimethyl-8-(1-D-ribityl)lumazine + Phosphate + 2 H2O | cytosol_4 | - | - | -
Riboflavin synthase | 2 6,7-Dimethyl-8-(1-D-ribityl)lumazine → Riboflavin C17H20N4O6 + 4-(1-D-Ribitylamino)-5-aminouracil | cytosol_4 | - | - | -
Flavin reductase (NAD) | H+ + Nicotinamide adenine dinucleotide - reduced + Riboflavin C17H20N4O6 → Reduced riboflavin + Nicotinamide adenine dinucleotide | cytosol_4 | - | - | -
Fe3dhbzs3 Fe III reduction and offloading | 2 2-3-dihydroxybenzoylserine trimer-Fe-III + Reduced riboflavin → 4 H+ + 2 2-3-dihydroxybenzoylserine trimer + Riboflavin C17H20N4O6 + 2 Fe2+ | cytosol_4 | - | HLX46_RS11035 | -
23DHBS polymer hydrolase | 2-3-dihydroxybenzoylserine trimer + H2O → H+ + 2,3-dihydroxybenzoylserine + 2-3-dihydroxybenzoylserine dimer | cytosol_4 | - | HLX46_RS06160 | -
23DHBS polymer hydrolase | H2O + 2-3-dihydroxybenzoylserine dimer → H+ + 2 2,3-dihydroxybenzoylserine | cytosol_4 | - | HLX46_RS07555 | -
2 3 dihydroxybenzoylserine hydrolase | 2,3-dihydroxybenzoylserine + H2O → 2,3-Dihydroxybenzoate + L-Serine | cytosol_4 | - | - | -
2,3-dihydroxybenzoate adenylate synthase | H+ + ATP + 2,3-Dihydroxybenzoate → Diphosphate + (2,3-Dihydroxybenzoyl)adenylate | cytosol_4 | - | HLX46_RS08790 | -
Enterochelin synthase | 3 (2,3-Dihydroxybenzoyl)adenylate + 3 L-seryl-AMP → 10 H+ + 6 AMP + Enterochelin | cytosol_4 | - | HLX46_RS09360 | -
Enterobactin hydrolase | Enterochelin + H2O → 2-3-dihydroxybenzoylserine trimer | cytosol_4 | - | HLX46_RS09360 | -
L-serine dehydrogenase | Nicotinamide adenine dinucleotide phosphate + L-Serine → H+ + 2-Aminomalonate semialdehyde + Nicotinamide adenine dinucleotide phosphate - reduced | cytosol_4 | - | HLX46_RS08350 | -
D-serine dehydrogenase | H+ + 2-Aminomalonate semialdehyde + Nicotinamide adenine dinucleotide phosphate - reduced → Nicotinamide adenine dinucleotide phosphate + D-Serine | cytosol_4 | - | HLX46_RS11430 | -
D Amino acid dehydrogenase  ser D | Flavin adenine dinucleotide oxidized + D-Serine + H2O → Flavin adenine dinucleotide reduced + Hydroxypyruvate + Ammonia | cytosol_4 | - | HLX46_RS05760 | -
Hydroxypyruvate reductase (NADH) | H+ + Nicotinamide adenine dinucleotide - reduced + Hydroxypyruvate → (R)-Glycerate + Nicotinamide adenine dinucleotide | cytosol_4 | - | HLX46_RS04750 | -
Glycerate kinase | ATP + (R)-Glycerate → H+ + ADP + 3-Phospho-D-glycerate | cytosol_4 | - | HLX46_RS00540 | -
Phosphoglycerate dehydrogenase | 3-Phospho-D-glycerate + Nicotinamide adenine dinucleotide → H+ + Nicotinamide adenine dinucleotide - reduced + 3-Phosphohydroxypyruvate | cytosol_4 | - | HLX46_RS01640 or HLX46_RS06410 | -
3-phosphohydroxypyruvate phosphatase | 3-Phosphohydroxypyruvate + H2O → Hydroxypyruvate + Phosphate | cytosol_4 | - | HLX46_RS01225 or HLX46_RS06105 | -
Hydroxypyruvate reductase (NADPH) | H+ + Hydroxypyruvate + Nicotinamide adenine dinucleotide phosphate - reduced → Nicotinamide adenine dinucleotide phosphate + (R)-Glycerate | cytosol_4 | - | - | -
Glycerate kinase | ATP + (R)-Glycerate → H+ + D-Glycerate 2-phosphate + ADP | cytosol_4 | - | HLX46_RS06640 | -
Enolase | D-Glycerate 2-phosphate → Phosphoenolpyruvate + H2O | cytosol_4 | - | HLX46_RS09360 | -
3-deoxy-D-arabino-heptulosonate 7-phosphate synthetase | D-Erythrose 4-phosphate + Phosphoenolpyruvate + H2O → 2-Dehydro-3-deoxy-D-arabino-heptonate 7-phosphate + Phosphate | cytosol_4 | - | HLX46_RS02495 | -
3-dehydroquinate synthase | 2-Dehydro-3-deoxy-D-arabino-heptonate 7-phosphate → 3-Dehydroquinate + Phosphate | cytosol_4 | - | HLX46_RS03405 or HLX46_RS07685 | -
3-dehydroquinate dehydratase, irreversible | 3-Dehydroquinate → 3-Dehydroshikimate + H2O | cytosol_4 | - | HLX46_RS03405 or HLX46_RS07685 | -
Dehydroshikimate dehydratase | 3-Dehydroshikimate → 3,4-Dihydroxybenzoate + H2O | cytosol_4 | - | HLX46_RS03405 or HLX46_RS07685 | -
Protocatechuate 3 4 dioxygenase | 3,4-Dihydroxybenzoate + O2 → 2 H+ + Cis,cis-Butadiene-1,2,4-tricarboxylate | cytosol_4 | - | HLX46_RS00550 | -
3 carboxy cis cis muconate cycloisomerase | H+ + Cis,cis-Butadiene-1,2,4-tricarboxylate → 4-Carboxymuconolactone | cytosol_4 | - | HLX46_RS05185 | -
4-CARBOXYMUCONOLACTONE-DECARBOXYLASE-RXN | H+ + 4-Carboxymuconolactone → CO2 + 5-Oxo-4,5-dihydrofuran-2-acetate | cytosol_4 | - | - | -
3-oxoadipate enol-lactone hydrolase | 5-Oxo-4,5-dihydrofuran-2-acetate + H2O → H+ + 3-Oxoadipate | cytosol_4 | - | HLX46_RS01640 or HLX46_RS06410 | -
Mucolactone isomerase | 5-Oxo-4,5-dihydrofuran-2-acetate → Mucolactone | cytosol_4 | - | HLX46_RS03445 | -
Mucolactone isomerase | Mucolactone → 5-Oxo-4,5-dihydrofuran-2-acetate | cytosol_4 | - | HLX46_RS05185 or HLX46_RS05520 | -
Muconate cycloisomerase | Mucolactone → H+ + Cis,cis-Muconate | cytosol_4 | - | HLX46_RS03445 | -
Muconate cycloisomerase | H+ + Cis,cis-Muconate → Mucolactone | cytosol_4 | - | HLX46_RS07040 or HLX46_RS10245 | -
Shikimate dehydrogenase | H+ + 3-Dehydroshikimate + Nicotinamide adenine dinucleotide phosphate - reduced → Nicotinamide adenine dinucleotide phosphate + Shikimate | cytosol_4 | - | HLX46_RS05620 | -
Shikimate kinase | ATP + Shikimate → H+ + Shikimate 5-phosphate + ADP | cytosol_4 | - | HLX46_RS02110 and HLX46_RS07355 | -
3-phosphoshikimate 1-carboxyvinyltransferase | Shikimate 5-phosphate + Phosphoenolpyruvate → 5-O-(1-Carboxyvinyl)-3-phosphoshikimate + Phosphate | cytosol_4 | - | HLX46_RS10890 | -
Chorismate synthase | 5-O-(1-Carboxyvinyl)-3-phosphoshikimate → Chorismate + Phosphate | cytosol_4 | - | - | -
4-amino-4-deoxychorismate synthase | Chorismate + L-Glutamine → 4-amino-4-deoxychorismate + L-Glutamate | cytosol_4 | - | HLX46_RS06995 or HLX46_RS08080 or HLX46_RS11370 | -
4-aminobenzoate synthase | 4-amino-4-deoxychorismate → H+ + Pyruvate + 4-Aminobenzoate | cytosol_4 | - | HLX46_RS13010 | -
Acetolactate synthase | H+ + 2 Pyruvate → (S)-2-Acetolactate + CO2 | cytosol_4 | - | - | -
Dihydrodipicolinate synthase | Pyruvate + L-Aspartate 4-semialdehyde → H+ + 2,3-Dihydrodipicolinate + 2 H2O | cytosol_4 | - | HLX46_RS11835 | -